One subsystem of AGORA2 Helicobacter pylori India7, a genome-scale metabolic model of Helicobacter pylori India7, version 2.01: 19 reactions and 8 genes.
Reactions are grouped by the subsystem they have in other AGORA2 strains.

reaction | equation | compartment | EC | gene rule | PMID
S-adenosylmethione:2-demthylmenaquinone methyltransferase (menaquinone 8) | 2-Demethylmenaquinone 8 + S-Adenosyl-L-methionine <-> S-Adenosyl-L-homocysteine + proton + Menaquinone 8 | cytoplasm | - | 907238.3.1526.peg | -
Chorismate dehydratase | chorismate -> 3-[(1-Carboxyvinyl)oxy]benzoate + Water | cytoplasm | - | 907238.3.542.peg | -
Aminodeoxyfutalosine synthase | 3-[(1-Carboxyvinyl)oxy]benzoate + S-Adenosyl-L-methionine + Water -> 6-Amino-6-deoxyfutalosine + Bicarbonate + L-methionine | cytoplasm | - | 907238.3.675.peg | -
Aminodeoxyfutalosine deaminase | 6-Amino-6-deoxyfutalosine + Water -> Futalosinate + Ammonium | cytoplasm | - | 907238.3.87.peg | -
Futalosine hydrolase | Futalosinate + Water -> Dehypoxanthine futalosinate + Hypoxanthine | cytoplasm | - | 907238.3.87.peg | -
Dehypoxanthine futalosine:S-adenosyl-L-methionine oxidoreductase (cyclizing) | S-Adenosyl-L-methionine + Dehypoxanthine futalosinate -> Cyclic dehypoxanthine futalosine + 5-Deoxyadenosine + proton + L-methionine | cytoplasm | - | 907238.3.673.peg | -
1,4-dihydroxy-6-naphthoate synthase (predicted reaction) | Cyclic dehypoxanthine futalosine -> 1,4-dihydroxy-6-naphthoate + D-Glyceraldehyde | cytoplasm | - | 907238.3.150.peg | -
1,4-dihydroxy-6-naphthoate octaprenyltransferase (predicted reaction) | 1,4-dihydroxy-6-naphthoate + proton + all-trans-Octaprenyl diphosphate -> 2-Demethylmenaquinol 8 + Carbon dioxide + Diphosphate | cytoplasm | - | 907238.3.1039.peg or 907238.3.1417.peg | -
S-adenosylmethione:2-demthylmenaquinole methyltransferase (menaquinone 8) | 2-Demethylmenaquinol 8 + S-Adenosyl-L-methionine -> S-Adenosyl-L-homocysteine + proton + Menaquinol 8 | cytoplasm | 2.1.1.163 | - | -
Aminodeoxyfutalosine nucleosidase | 6-Amino-6-deoxyfutalosine + Water -> Adenine + Dehypoxanthine futalosinate + proton | cytoplasm | - | 907238.3.87.peg | -
Chorismate pyruvate lyase | chorismate -> 4-hydroxybenzoate + Pyruvate | cytoplasm | 4.1.3.40 | - | -
Hydroxybenzoate octaprenyltransferase | 4-hydroxybenzoate + all-trans-Octaprenyl diphosphate -> 3-Octaprenyl-4-hydroxybenzoate + Diphosphate | cytoplasm | 2.5.1.39 | - | -
Octaprenyl-hydroxybenzoate decarboxylase | 3-Octaprenyl-4-hydroxybenzoate + proton -> 2-Octaprenylphenol + Carbon dioxide | cytoplasm | 4.1.1.- | - | -
2-Octaprenylphenol hydroxylase (anaerobic) | 2-Octaprenylphenol + 2 ATP + 3 Water + Nicotinamide adenine dinucleotide -> 2-Octaprenyl-6-hydroxyphenol + 2 ADP + 3 proton + Nicotinamide adenine dinucleotide - reduced + 2 hydrogenphosphate | cytoplasm | - | - | -
2-octaprenyl-6-hydroxyphenol methylase | 2-Octaprenyl-6-hydroxyphenol + S-Adenosyl-L-methionine -> 2-Octaprenyl-6-methoxyphenol + S-Adenosyl-L-homocysteine + proton | cytoplasm | 2.1.1.222, 2.1.1.64 | - | -
2-octaprenyl-6-methoxyphenol hydroxylase (anaerobic) | 2-Octaprenyl-6-methoxyphenol + 2 ATP + 3 Water + Nicotinamide adenine dinucleotide -> 2-Octaprenyl-6-methoxy-1,4-benzoquinol + 2 ADP + 3 proton + Nicotinamide adenine dinucleotide - reduced + 2 hydrogenphosphate | cytoplasm | 1.14.13.- | - | -
2-Octaprenyl-6-methoxy-benzoquinol methylase | 2-Octaprenyl-6-methoxy-1,4-benzoquinol + S-Adenosyl-L-methionine -> 2-Octaprenyl-3-methyl-6-methoxy- 1,4-benzoquinol + S-Adenosyl-L-homocysteine + proton | cytoplasm | 2.1.1.201 | - | -
2-Octaprenyl-3-methyl-6-methoxy-1,4-benzoquinol hydroxylase (anaerobic) | 2-Octaprenyl-3-methyl-6-methoxy- 1,4-benzoquinol + 2 ATP + 3 Water + Nicotinamide adenine dinucleotide -> 2-Octaprenyl-3-methyl-5-hydroxy-6-methoxy-1,4-benzoquinol + 2 ADP + 3 proton + Nicotinamide adenine dinucleotide - reduced + 2 hydrogenphosphate | cytoplasm | 1.14.13.- | - | -
3-Dimethylubiquinonol 3-methyltransferase | 2-Octaprenyl-3-methyl-5-hydroxy-6-methoxy-1,4-benzoquinol + S-Adenosyl-L-methionine -> S-Adenosyl-L-homocysteine + proton + Ubiquinol-8 | cytoplasm | 2.1.1.64 | - | -

Subsystem: Ubiquinone and other terpenoid-quinone biosynthesis